. (ModelSEED/MicrobiomeNotebooks): Glycerophospholipid metabolism
Organism: Clostridiales bacterium
12 reactions and 12 genes.
The model file names no subsystems; reactions are grouped by the subsystem or pathway that their identifiers have in BiGG, VMH, KEGG or MetaCyc, so a group may be only a fragment of its pathway.

- H2O + Glycerophosphocholine → H+ + Glycerol-3-phosphate + Choline in the cytosol. sn-Glycero-3-phosphocholine glycerophosphohydrolase (EC 3.1.4.2, 3.1.4.46), encoded by JCPJNN_13560 or JCPJNN_15620 or JCPJNN_17750.
- NADP + Glycerol-3-phosphate ⇌ NADPH + H+ + Glycerone-phosphate in the cytosol. sn-Glycerol-3-phosphate:NADP+ 2-oxidoreductase (EC 1.1.1.94), encoded by JCPJNN_26060 or JCPJNN_29940.
- NAD + Glycerol-3-phosphate ⇌ NADH + H+ + Glycerone-phosphate in the cytosol. sn-Glycerol-3-phosphate:NAD+ 2-oxidoreductase (EC 1.1.1.8, 1.1.1.94), encoded by JCPJNN_26060 or JCPJNN_29940.
- NADP + DL-Glyceryl 1-phosphate ⇌ NADPH + H+ + Glycerone-phosphate in the cytosol. sn-Glycerol-1-phosphate:NADP 2-oxidoreductase (EC 1.1.1.261), encoded by JCPJNN_17550.
- CTP + Glycerol-3-phosphate → PPi + CDPglycerol in the cytosol. CTP:sn-glycerol-3-phosphate cytidylyltransferase (EC 2.7.7.39), encoded by JCPJNN_29930 or JCPJNN_29935.
- Glycerol-3-phosphate + Geranylgeranyl diphosphate → sn-3-O-(Geranylgeranyl)glycerol 1-phosphate + PPi in the cytosol. Geranylgeranyl diphosphate:sn-glyceryl phosphate geranylgeranyltransferase (EC 2.5.1.41), no gene assigned.
- Geranylgeranyl diphosphate + sn-3-O-(Geranylgeranyl)glycerol 1-phosphate → 2,3-Bis-O-(geranylgeranyl)glycerol 1-phosphate + PPi + H+ in the cytosol. Geranylgeranyl diphosphate:sn-3-O-(geranylgeranyl)glycerol 1-phosphate geranylgeranyltransferase (EC 2.5.1.42), no gene assigned.
- CTP + 2,3-Bis-O-(geranylgeranyl)glycerol 1-phosphate → PPi + CDP-2,3-bis-O-(geranylgeranyl)-sn-glycerol in the cytosol. CTP:2,3-bis-O-(geranylgeranyl)-sn-glycerol-1-phosphatecytidylyltransferase (EC 2.7.7.67), no gene assigned.
- CDP-2,3-bis-O-(geranylgeranyl)-sn-glycerol + L-Serine → CMP + H+ + (2S,8S,12E,16E,20E)-2-azaniumyl-13,17,21,25-tetramethyl-5-oxido-8-{[(2E,6E,10E)-3,7,11,15-tetramethylhexadeca-2,6,10,14-tetraen-1-yl]oxy}-4,6,10-trioxa-5-phosphahexacosa-12,16,20,24-tetraen-1-oate 5-oxide in the cytosol. CDP-2,3-bis-O-(geranylgeranyl)-sn-glycerol:L-serine 2,3-bis-O-(geranylgeranyl)-sn-glycerol phosphotransferase (EC 2.7.8.38), no gene assigned.
- 8 NADH + 8 H+ + 2,3-Bis-O-(geranylgeranyl)glycerol 1-phosphate → 8 NAD + (2S)-2,3-bis{[(3R,7R,11R)-3,7,11,15-tetramethylhexadecyl]oxy}propyl phosphate in the cytosol. 2,3-bis-(O-phytany)l-sn-glycerol 1-phosphate:NAD+ oxidoreductase (EC 1.3.1.101), no gene assigned.
- H2O + Glycerophosphoethanolamine → H+ + Glycerol-3-phosphate + Aminoethanol in the cytosol. sn-Glycero-3-phosphoethanolamine glycerophosphohydrolase (EC 3.1.4.2, 3.1.4.46), encoded by JCPJNN_13560 or JCPJNN_15620 or JCPJNN_17750.
- Aminoethanol → NH3 + Acetaldehyde in the cytosol. ethanolamine ammonia-lyase (acetaldehyde-forming) (EC 4.3.1.7), encoded by ((JCPJNN_08855 or JCPJNN_08860) and JCPJNN_08850) or JCPJNN_08865.